Fatty acid biosynthesis in Staphylococcus lugdunensis (strain HKU09-01)
Subsystem of Path2Models BMID000000141211, a genome-scale metabolic model of Staphylococcus lugdunensis (strain HKU09-01). It holds 44 reactions and 17 genes.
The model assigns no subsystems; reactions are grouped by the KEGG pathway of their KEGG reaction, so a group may be only a fragment of its pathway. Arrows are two-way because the pipeline did not curate directions.

reaction | equation | compartment | EC | gene rule | PMID
R07765 | H(+) + NADH(2-) + (2E)-Octadecenoyl-[acp] <-> Octadecanoyl-[acyl-carrier protein] + NAD(+) | intracellular | 1.3.1.93 | SLGD_01858 | -
Hexadecanoyl-[acyl-carrier protein]:malonyl-CoA C-acyltransferase(decarboxylating, oxoacyl- and enoyl-reducing) | H(+) + NADH(2-) + trans-Hexadec-2-enoyl-[acp] <-> NAD(+) + palmitoyl-[acyl-carrier protein] | intracellular | 1.3.1.9, 2.3.1.86 | SLGD_01858 | -
R07762 | CO(2) + 3-Oxostearoyl-[acp] + holo-[acyl-carrier protein] <-> carboxyacetyl-[acyl-carrier protein] + palmitoyl-[acyl-carrier protein] | intracellular | 2.3.1.179, 2.3.1.199, 2.3.1.41 | SLGD_01881 | -
Hexadecanoyl-[acyl-carrier protein:malonyl-CoA C-acyltransferase(decarboxylating, oxoacyl- and enoyl-reducing and thioester-hydrolysing) | H(+) + trans-Hexadec-2-enoyl-[acp] + NADPH <-> NADP(+) + palmitoyl-[acyl-carrier protein] | intracellular | 1.3.1.10, 2.3.1.85 | SLGD_01858 | -
R07763 | H(+) + 3-Oxostearoyl-[acp] + NADPH <-> 3-Hydroxyoctadecanoyl-[acp] + NADP(+) | intracellular | 1.1.1.100 | SLGD_00216 or SLGD_00219 or SLGD_00349 or SLGD_01614 or SLGD_01675 | -
R07764 | H2O + (2E)-Octadecenoyl-[acp] <-> 3-Hydroxyoctadecanoyl-[acp] | intracellular | 4.2.1.134 | SLGD_00924 | -
(3R)-3-Hydroxypalmitoyl-[acyl-carrier-protein]:NADP+ oxidoreductase | H(+) + 3-oxopalmitoyl-[acyl-carrier protein] + NADPH <-> (3R)-3-Hydroxypalmitoyl-[acyl-carrier protein] + NADP(+) | intracellular | 1.1.1.100, 2.3.1.85, 2.3.1.86 | SLGD_00216 or SLGD_00219 or SLGD_00349 or SLGD_01614 or SLGD_01675 | -
(3R)-3-Hydroxypalmitoyl-[acyl-carrier-protein] hydro-lyase | H2O + trans-Hexadec-2-enoyl-[acp] <-> (3R)-3-Hydroxypalmitoyl-[acyl-carrier protein] | intracellular | 2.3.1.85, 2.3.1.86, 4.2.1.59, 4.2.1.61 | SLGD_00924 | -
(3R)-3-Hydroxytetradecanoyl-[acyl-carrier-protein]:NADP+ oxidoreductase | H(+) + 3-Oxotetradecanoyl-[acp] + NADPH <-> (3R)-3-Hydroxytetradecanoyl-[acyl-carrier protein] + NADP(+) | intracellular | 1.1.1.100, 2.3.1.85, 2.3.1.86 | SLGD_00216 or SLGD_00219 or SLGD_00349 or SLGD_01614 or SLGD_01675 | -
(3R)-3-Hydroxypalmitoyl-[acyl-carrier-protein] hydro-lyase | H2O + trans-Tetradec-2-enoyl-[acp] <-> (3R)-3-Hydroxytetradecanoyl-[acyl-carrier protein] | intracellular | 2.3.1.85, 2.3.1.86, 4.2.1.59, 4.2.1.61 | SLGD_00924 | -
(3R)-3-Hydroxydodecanoyl-[acyl-carrier-protein]:NADP+ oxidoreductase | H(+) + 3-Oxododecanoyl-[acp] + NADPH <-> (R)-3-Hydroxydodecanoyl-[acp] + NADP(+) | intracellular | 1.1.1.100, 2.3.1.85, 2.3.1.86 | SLGD_00216 or SLGD_00219 or SLGD_00349 or SLGD_01614 or SLGD_01675 | -
(3R)-3-Hydroxybutanoyl-[acyl-carrier-protein] hydro-lyase | H2O + trans-Dodec-2-enoyl-[acp] <-> (R)-3-Hydroxydodecanoyl-[acp] | intracellular | 2.3.1.85, 2.3.1.86, 4.2.1.58, 4.2.1.59, 4.2.1.60, 4.2.1.61 | SLGD_00924 | -
(3R)-3-Hydroxydecanoyl-[acyl-carrier-protein]:NADP+ oxidoreductase | H(+) + 3-Oxodecanoyl-[acp] + NADPH <-> (3R)-3-Hydroxydecanoyl-[acyl-carrier protein] + NADP(+) | intracellular | 1.1.1.100, 2.3.1.85, 2.3.1.86 | SLGD_00216 or SLGD_00219 or SLGD_00349 or SLGD_01614 or SLGD_01675 | -
(3R)-3-Hydroxybutanoyl-[acyl-carrier-protein] hydro-lyase | H2O + trans-Dec-2-enoyl-[acp] <-> (3R)-3-Hydroxydecanoyl-[acyl-carrier protein] | intracellular | 2.3.1.85, 2.3.1.86, 4.2.1.58, 4.2.1.59, 4.2.1.60, 4.2.1.61 | SLGD_00924 | -
(3R)-3-Hydroxyoctanoyl-[acyl-carrier-protein]:NADP+ oxidoreductase | H(+) + 3-Oxooctanoyl-[acp] + NADPH <-> (3R)-3-Hydroxyoctanoyl-[acyl-carrier protein] + NADP(+) | intracellular | 1.1.1.100, 2.3.1.85, 2.3.1.86 | SLGD_00216 or SLGD_00219 or SLGD_00349 or SLGD_01614 or SLGD_01675 | -
(3R)-3-Hydroxybutanoyl-[acyl-carrier-protein] hydro-lyase | H2O + trans-Oct-2-enoyl-[acp] <-> (3R)-3-Hydroxyoctanoyl-[acyl-carrier protein] | intracellular | 2.3.1.85, 2.3.1.86, 4.2.1.58, 4.2.1.59, 4.2.1.61 | SLGD_00924 | -
(3R)-3-Hydroxyhexanoyl-[acyl-carrier-protein]:NADP+ oxidoreductase | H(+) + 3-Oxohexanoyl-[acp] + NADPH <-> (R)-3-Hydroxyhexanoyl-[acp] + NADP(+) | intracellular | 1.1.1.100, 2.3.1.85, 2.3.1.86 | SLGD_00216 or SLGD_00219 or SLGD_00349 or SLGD_01614 or SLGD_01675 | -
(3R)-3-Hydroxybutanoyl-[acyl-carrier-protein] hydro-lyase | H2O + trans-Hex-2-enoyl-[acp] <-> (R)-3-Hydroxyhexanoyl-[acp] | intracellular | 2.3.1.85, 2.3.1.86, 4.2.1.58, 4.2.1.59 | SLGD_00924 | -
(3R)-3-Hydroxybutanoyl-[acyl-carrier protein]:NADP+ oxidoreductase | H(+) + acetoacetyl-[acyl-carrier protein] + NADPH <-> NADP(+) + (3R)-3-Hydroxybutanoyl-[acyl-carrier protein] | intracellular | 1.1.1.100, 2.3.1.85, 2.3.1.86 | SLGD_00216 or SLGD_00219 or SLGD_00349 or SLGD_01614 or SLGD_01675 | -
(3R)-3-Hydroxybutanoyl-[acyl-carrier-protein] hydro-lyase | H2O + But-2-enoyl-[acyl-carrier protein] <-> (3R)-3-Hydroxybutanoyl-[acyl-carrier protein] | intracellular | 4.2.1.58, 4.2.1.59 | SLGD_00924 | -
Tetradecanoyl-[acyl-carrier protein]:malonyl-CoA C-acyltransferase(decarboxylating, oxoacyl- and enoyl-reducing and thioester-hydrolysing) | H(+) + trans-Tetradec-2-enoyl-[acp] + NADPH <-> NADP(+) + myristoyl-[acyl-carrier protein] | intracellular | 1.3.1.10, 2.3.1.85 | SLGD_01858 | -
Tetradecanoyl-[acyl-carrier protein]:malonyl-[acyl-carrier-protein] C-acyltransferase (decarboxylating) | CO(2) + 3-oxopalmitoyl-[acyl-carrier protein] + holo-[acyl-carrier protein] <-> carboxyacetyl-[acyl-carrier protein] + myristoyl-[acyl-carrier protein] | intracellular | 2.3.1.179, 2.3.1.180, 2.3.1.41, 2.3.1.85, 2.3.1.86 | SLGD_01881 | -
Acyl-[acyl-carrier-protein]:malonyl-[acyl-carrier-protein] C-acyltransferase (decarboxylating) | acetyl-[acyl-carrier protein] + carboxyacetyl-[acyl-carrier protein] <-> acetoacetyl-[acyl-carrier protein] + CO(2) + holo-[acyl-carrier protein] | intracellular | 2.3.1.179, 2.3.1.180, 2.3.1.41, 2.3.1.85, 2.3.1.86 | SLGD_01882 or SLGD_01881 | -
acetyl-CoA:[acyl-carrier-protein] S-acetyltransferase | CoA + acetyl-[acyl-carrier protein] <-> acetyl-CoA(4-) + holo-[acyl-carrier protein] | intracellular | 2.3.1.179, 2.3.1.180, 2.3.1.38, 2.3.1.41, 2.3.1.85, 2.3.1.86 | SLGD_01882 | -
dodecanoyl-[acyl-carrier-protein]:malonyl-[acyl-carrier-protein] C-acyltransferase (decarboxylating) | CO(2) + 3-Oxotetradecanoyl-[acp] + holo-[acyl-carrier protein] <-> carboxyacetyl-[acyl-carrier protein] + a dodecanoyl-[acp] | intracellular | 2.3.1.179, 2.3.1.180, 2.3.1.41, 2.3.1.85, 2.3.1.86 | SLGD_01881 | -
Dodecanoyl-[acyl-carrier protein]:malonyl-CoA C-acyltransferase(decarboxylating, oxoacyl- and enoyl-reducing) | H(+) + NADH(2-) + trans-Dodec-2-enoyl-[acp] <-> a dodecanoyl-[acp] + NAD(+) | intracellular | 1.3.1.9, 2.3.1.86 | SLGD_01858 | -
Dodecanoyl-[acyl-carrier protein]: malonyl-CoA C-acyltransferase(decarboxylating, oxoacyl- and enoyl-reducing and thioester-hydrolysing) | H(+) + trans-Dodec-2-enoyl-[acp] + NADPH <-> NADP(+) + a dodecanoyl-[acp] | intracellular | 1.3.1.10, 2.3.1.85 | SLGD_01858 | -
Dodecanoyl-[acyl-carrier-protein] hydrolase | H2O + a dodecanoyl-[acp] <-> H(+) + laurate + holo-[acyl-carrier protein] | intracellular | 3.1.2.14, 3.1.2.21 | - | -
Decanoyl-[acyl-carrier protein]:malonyl-[acyl-carrier-protein] C-acyltransferase (decarboxylating) | CO(2) + 3-Oxododecanoyl-[acp] + holo-[acyl-carrier protein] <-> decanoyl-[acyl-carrier protein] + carboxyacetyl-[acyl-carrier protein] | intracellular | 2.3.1.179, 2.3.1.180, 2.3.1.41, 2.3.1.85, 2.3.1.86 | SLGD_01881 | -
Decanoyl-[acyl-carrier protein]:malonyl-CoA C-acyltransferase(decarboxylating, oxoacyl- and enoyl-reducing) | H(+) + NADH(2-) + trans-Dec-2-enoyl-[acp] <-> decanoyl-[acyl-carrier protein] + NAD(+) | intracellular | 1.3.1.9, 2.3.1.86 | SLGD_01858 | -
Decanoyl-[acyl-carrier protein]:malonyl-CoA C-acyltransferase(decarboxylating, oxoacyl- and enoyl-reducing and thioester-hydrolysing) | H(+) + trans-Dec-2-enoyl-[acp] + NADPH <-> decanoyl-[acyl-carrier protein] + NADP(+) | intracellular | 1.3.1.10, 2.3.1.85 | SLGD_01858 | -
Octanoyl-[acyl-carrier protein]:malonyl-CoA C-acyltransferase(decarboxylating, oxoacyl- and enoyl-reducing and thioester-hydrolysing) | H(+) + trans-Oct-2-enoyl-[acp] + NADPH <-> NADP(+) + octanoyl-[acyl-carrier protein] | intracellular | 1.3.1.10, 2.3.1.85 | SLGD_01858 | -
Hexanoyl-[acyl-carrier protein]:oxoacyl- and enoyl-reducing and thioester-hydrolysing) | H(+) + trans-Hex-2-enoyl-[acp] + NADPH <-> Hexanoyl-[acp] + NADP(+) | intracellular | 1.3.1.10, 2.3.1.85 | SLGD_01858 | -
hexanoyl-[acyl-carrier protein]:malonyl-[acyl-carrier-protein] C-acyltransferase (decarboxylating) | CO(2) + 3-Oxooctanoyl-[acp] + holo-[acyl-carrier protein] <-> carboxyacetyl-[acyl-carrier protein] + Hexanoyl-[acp] | intracellular | 2.3.1.179, 2.3.1.180, 2.3.1.41, 2.3.1.85, 2.3.1.86 | SLGD_01881 | -
Hexanoyl-[acyl-carrier protein]:malonyl-CoA C-acyltransferase(decarboxylating, oxoacyl- and enoyl-reducing) | H(+) + NADH(2-) + trans-Hex-2-enoyl-[acp] <-> Hexanoyl-[acp] + NAD(+) | intracellular | 1.3.1.9, 2.3.1.86 | SLGD_01858 | -
Tetradecanoyl-[acyl-carrier protein]:malonyl-CoA C-acyltransferase(decarboxylating, oxoacyl- and enoyl-reducing) | H(+) + NADH(2-) + trans-Tetradec-2-enoyl-[acp] <-> myristoyl-[acyl-carrier protein] + NAD(+) | intracellular | 1.3.1.9, 2.3.1.86 | SLGD_01858 | -
Octanoyl-[acyl-carrier protein]:malonyl-CoA C-acyltransferase(decarboxylating, oxoacyl- and enoyl-reducing) | H(+) + NADH(2-) + trans-Oct-2-enoyl-[acp] <-> NAD(+) + octanoyl-[acyl-carrier protein] | intracellular | 1.3.1.9, 2.3.1.86 | SLGD_01858 | -
Butyryl-[acyl-carrier protein]:malonyl-CoA C-acyltransferase(decarboxylating, oxoacyl- and enoyl-reducing) | H(+) + NADH(2-) + But-2-enoyl-[acyl-carrier protein] <-> Butyryl-[acp] + NAD(+) | intracellular | 1.3.1.9, 2.3.1.86 | SLGD_01858 | -
butyryl-[acyl-carrier protein]:malonyl-[acyl-carrier-protein] C-acyltransferase (decarboxylating) | CO(2) + 3-Oxohexanoyl-[acp] + holo-[acyl-carrier protein] <-> carboxyacetyl-[acyl-carrier protein] + Butyryl-[acp] | intracellular | 2.3.1.179, 2.3.1.180, 2.3.1.41, 2.3.1.85, 2.3.1.86 | SLGD_01881 | -
Butyryl-[acyl-carrier protein]:malonyl-CoA C-acyltransferase(decarboxylating, oxoacyl- and enoyl-reducing and thioester-hydrolysing) | H(+) + But-2-enoyl-[acyl-carrier protein] + NADPH <-> Butyryl-[acp] + NADP(+) | intracellular | 1.3.1.10 | SLGD_01858 | -
Octanoyl-[acyl-carrier protein]:malonyl-[acyl-carrier-protein] C-acyltransferase (decarboxylating) | CO(2) + 3-Oxodecanoyl-[acp] + holo-[acyl-carrier protein] <-> carboxyacetyl-[acyl-carrier protein] + octanoyl-[acyl-carrier protein] | intracellular | 2.3.1.179, 2.3.1.180, 2.3.1.41, 2.3.1.85, 2.3.1.86 | SLGD_01881 | -
Malonyl-CoA:[acyl-carrier-protein] S-malonyltransferase | CoA + carboxyacetyl-[acyl-carrier protein] <-> malonyl-CoA(5-) + holo-[acyl-carrier protein] | intracellular | 2.3.1.0, 2.3.1.39, 2.3.1.85, 2.3.1.86 | SLGD_01676 | -
Acetyl-CoA:carbon-dioxide ligase (ADP-forming) | H(+) + malonyl-CoA(5-) + ADP + phosphate <-> acetyl-CoA(4-) + ATP + bicarbonate | intracellular | 6.4.1.2 | SLGD_01229 or SLGD_01230 or SLGD_01312 or SLGD_01313 or SLGD_01387 or SLGD_01388 | -
Palmitate:CoA ligase (AMP-forming) | diphosphate(3-) + AMP + palmitoyl-CoA <-> palmitate + CoA + ATP | intracellular | 6.2.1.12, 6.2.1.3 | MetaCyc_GHG4_376_MONOMER | -

Genes: SLGD_01858, SLGD_00924, SLGD_01881, SLGD_00216, SLGD_00219, SLGD_00349, SLGD_01614, SLGD_01675, SLGD_01882, SLGD_01676, SLGD_01229, SLGD_01230, SLGD_01312, SLGD_01313, SLGD_01387, SLGD_01388, MetaCyc_GHG4_376_MONOMER